One subsystem of EMBL GEMs Lagierella massiliensis SIT14, a genome-scale metabolic model of Lagierella massiliensis SIT14: 17 reactions and 16 genes.
The model file names no subsystems; reactions are grouped by the subsystem or pathway that their identifiers have in BiGG, VMH, KEGG or MetaCyc, so a group may be only a fragment of its pathway.

1. Aspartate carbamoyltransferase, EC 2.1.3.2
   L-Aspartate + Carbamoyl phosphate → N-Carbamoyl-L-aspartate + H+ + Phosphate  (cytosol)
   Genes: WP_055079234.1 and WP_055079235.1

2. Dihydroorotase, EC 3.5.2.3
   (S)-Dihydroorotate + H2O ⇌ N-Carbamoyl-L-aspartate + H+  (cytosol)
   Genes: WP_055077841.1

3. Dihydroorotic acid (menaquinone-8)
   (S)-Dihydroorotate + Menaquinone 8 → Menaquinol 8 + Orotate  (cytosol)
   Genes: WP_055079231.1 and WP_055079232.1

4. Orotate phosphoribosyltransferase, EC 2.4.2.10
   Orotidine 5'-phosphate + Diphosphate ⇌ Orotate + 5-Phospho-alpha-D-ribose 1-diphosphate  (cytosol)
   Genes: WP_055079230.1

5. Glutamine phosphoribosyldiphosphate amidotransferase, EC 2.4.2.14
   L-Glutamine + H2O + 5-Phospho-alpha-D-ribose 1-diphosphate → L-Glutamate + Diphosphate + 5-Phospho-beta-D-ribosylamine  (cytosol)
   Genes: WP_055078106.1

6. Phosphoribosylglycinamide synthase, EC 6.3.4.13
   ATP + Glycine + 5-Phospho-beta-D-ribosylamine ⇌ ADP + N1-(5-Phospho-D-ribosyl)glycinamide + H+ + Phosphate  (cytosol)

7. Phosphoribosylglycinamide formyltransferase, EC 2.1.2.2
   10-Formyltetrahydrofolate + N1-(5-Phospho-D-ribosyl)glycinamide ⇌ N2-Formyl-N1-(5-phospho-D-ribosyl)glycinamide + H+ + 5,6,7,8-Tetrahydrofolate  (cytosol)
   Genes: WP_055078108.1

8. Phosphoribosylformylglycinamidine synthase, EC 6.3.5.3
   ATP + N2-Formyl-N1-(5-phospho-D-ribosyl)glycinamide + L-Glutamine + H2O → ADP + 2-(Formamido)-N1-(5-phospho-D-ribosyl)acetamidine + L-Glutamate + H+ + Phosphate  (cytosol)
   Genes: WP_055078797.1

9. Phosphoribosylaminoimidazole synthase, EC 6.3.3.1
   ATP + 2-(Formamido)-N1-(5-phospho-D-ribosyl)acetamidine → ADP + 5-amino-1-(5-phospho-D-ribosyl)imidazole + 2 H+ + Phosphate  (cytosol)
   Genes: WP_055078107.1

10. Phosphoribosylaminoimidazolecarboxamide formyltransferase, EC 2.1.2.3
   10-Formyltetrahydrofolate + 5-Amino-1-(5-Phospho-D-ribosyl)imidazole-4-carboxamide ⇌ 5-Formamido-1-(5-phospho-D-ribosyl)imidazole-4-carboxamide + 5,6,7,8-Tetrahydrofolate  (cytosol)
   Genes: WP_055078109.1

11. IMP cyclohydrolase, EC 3.5.4.10
   H2O + IMP ⇌ 5-Formamido-1-(5-phospho-D-ribosyl)imidazole-4-carboxamide  (cytosol)
   Genes: WP_055078109.1

12. IMP dehydrogenase, EC 1.1.1.205
   H2O + IMP + NAD+ → H+ + NADH + Xanthosine 5'-phosphate  (cytosol)
   Genes: WP_055078103.1

13. GMP synthase, EC 6.3.5.2
   ATP + L-Glutamine + H2O + Xanthosine 5'-phosphate → AMP + L-Glutamate + GMP + 2 H+ + Diphosphate  (cytosol)
   Genes: WP_055078798.1

14. Guanylate kinase  GMPdATP, EC 2.7.4.8
   DATP + GMP ⇌ DADP + GDP  (cytosol)
   Genes: WP_055079088.1

15. Orotidine-5'-phosphate decarboxylase, EC 4.1.1.23
   H+ + Orotidine 5'-phosphate → CO2 + UMP  (cytosol)
   Genes: WP_055079233.1

16. Phosphoribosylaminoimidazolesuccinocarboxamide synthase, EC 6.3.2.6
   5-amino-1-(5-phospho-D-ribosyl)imidazole-4-carboxylate + L-Aspartate + ATP → (S)-2-[5-Amino-1-(5-phospho-D-ribosyl)imidazole-4-carboxamido]succinate + ADP + H+ + Phosphate  (cytosol)
   Genes: WP_055078104.1

17. Adenylosuccinate lyase, EC 4.3.2.2
   (S)-2-[5-Amino-1-(5-phospho-D-ribosyl)imidazole-4-carboxamido]succinate ⇌ 5-Amino-1-(5-Phospho-D-ribosyl)imidazole-4-carboxamide + Fumarate  (cytosol)

Genes: WP_055078109.1, WP_055079234.1, WP_055079235.1, WP_055079231.1, WP_055079232.1, WP_055077841.1, WP_055078108.1, WP_055079088.1, WP_055078106.1, WP_055078798.1, WP_055078103.1, WP_055079233.1, WP_055079230.1, WP_055078107.1, WP_055078104.1, WP_055078797.1

Subsystem: Purine and Pyrimidine Biosynthesis